Reactions with no subsystem in Chlamydomonas reinhardtii (part 1 of 2)
Subsystem of Chlamydomonas reinhardtii strain CC-503_GCF_000002595.2.seed (wupeng1998/PEAR), a genome-scale metabolic model of Chlamydomonas reinhardtii. It holds 209 reactions and 217 genes.

- ATP + CoA + fa6 -> PPi + AMP + fa6coa in the cytosol. FACOAL160(ISO) (EC 6.2.1.3), encoded by XP_042917265.1 or XP_042918187.1 or XP_042924280.1 or XP_042928548.1 or XP_042917264.1 or XP_042917642.1 or XP_001702947.1.
- CoA + Myristoyl-ACP <-> Myristoyl-CoA + ACP in the cytosol. [Acyl-carrier-protein] acetyltransferase, encoded by XP_042927005.1 or XP_042916868.1.
- CoA + H+ + Octodecanoyl-ACP <-> strcoa + ACP in the cytosol. stearyl-ACP:[acyl-carrier-protein] transferase (EC 2.3.1.3), encoded by XP_042927005.1 or XP_042916868.1.
- 1-octadecanoyl-sn-glycerol 3-phosphate + H+ + strcoa -> CoA + 1,2-dioctadecanoyl-sn-glycerol 3-phosphate in the cytosol. stearoyl-1-acylglycerol-3-phosphate O-acyltransferase (EC 2.3.1.51), no gene assigned.
- CTP + 1,2-dioctadecanoyl-sn-glycerol 3-phosphate -> PPi + H+ + CDP-1,2-dioctadecanoylglycerol in the cytosol. CDP-diacylglycerol synthetase (n-C18:0) (EC 2.7.7.41), encoded by XP_001691107.2 or XP_042926239.1.
- Glycerol-3-phosphate + CDP-1,2-dioctadecanoylglycerol <-> CMP + Phosphatidylglycerophosphate dioctadecanoyl in the cytosol. Phosphatidylglycerol synthase (n-C18:0) (EC 2.7.8.5), encoded by XP_042926495.1 or XP_042925857.1 or XP_001701223.1.
- H2O + Phosphatidylglycerophosphate dioctadecanoyl -> Phosphate + H+ + Phosphatidylglycerol dioctadecanoyl in the cytosol. phosphatidylglycerol phosphate phosphatase (n-C18:0) (EC 3.1.3.27), no gene assigned.
- 0.031 DNA + 0.563 Protein + 0.21 mRNA + 0.00280458 CoA + 0.00280458 ACP + 0.00280458 NAD + 0.00280458 NADP + 0.00280458 K+ + 0.00280458 Mg + 0.00280458 fe3 + 0.00280458 Ca2+ + 0.00280458 Cl- + 0.00280458 Co2+ + 0.00280458 Cu2+ + 0.00280458 FAD + 0.00280458 Fe2+ + 0.00280458 Mn2+ + 0.00280458 Sulfate + 0.00280458 Zn2+ + 0.00280458 Pyridoxal phosphate + 0.00280458 Riboflavin + 0.00280458 S-Adenosyl-L-methionine + 0.00280458 10-Formyltetrahydrofolate + 0.00280458 Tetrahydrofolate + 0.00280458 5-Methyltetrahydrofolate + 0.00280458 GSH + 0.00280458 Heme + 0.00280458 Siroheme + 0.00280458 Spermidine + 0.00280458 Putrescine + 0.00280458 TPP + 0.00280458 Ubiquinone-8 + 0.00280458 2-Demethylmenaquinone 8 + 0.00280458 Menaquinone 8 + 0.00280458 Calomide + 0.00280458 BIOT + 0.00280458 UDP-N-acetylglucosamine + 0.00280458 FMN + 0.0311018 Stearoylcardiolipin (B. subtilis) + 0.0311018 Phosphatidylglycerol dioctadecanoyl + 0.0311018 phosphatidylethanolamine dioctadecanoyl + 0.0250024 core oligosaccharide lipid A + 0.0250024 Bactoprenyl diphosphate + 0.0250024 Peptidoglycan polymer (n subunits) + 40 ATP + 40 H2O -> 0.00280458 apo-ACP + 39.9972 Phosphate + 0.00280458 Dimethylbenzimidazole + 0.00280458 Cobinamide + 0.0250024 Peptidoglycan polymer (n-1 subunits) + 40 ADP + 40 H+ + Biomass in the cytosol. GramNegativeBiomass, no gene assigned.
- Undecaprenyl-diphospho-N-acetylmuramoyl--N-acetylglucosamine-L-ala-D-glu-meso-2-6-diaminopimeloyl-D-ala-D-ala + Peptidoglycan polymer (n-1 subunits) -> Bactoprenyl diphosphate + Peptidoglycan polymer (n subunits) in the cytosol. Peptidoglycan subunit synthesis, no gene assigned.
- 2 Phosphatidylglycerol dioctadecanoyl -> Glycerol + Stearoylcardiolipin (B. subtilis) in the cytosol. stearoyl-cardiolipin synthase, no gene assigned.
- L-Serine + CDP-1,2-dioctadecanoylglycerol -> CMP + 2 H+ + phosphatidylserine dioctadecanoyl in the cytosol. Phosphatidylserine syntase (n-C18:0) (EC 2.7.8.8), no gene assigned.
- 2 H+ + phosphatidylserine dioctadecanoyl -> CO2 + phosphatidylethanolamine dioctadecanoyl in the cytosol. Phosphatidylserine decarboxylase (n-C18:0) (EC 4.1.1.65), encoded by XP_042927667.1.
- ATP + ACP + hexadecenoate -> PPi + AMP + 2 H+ + Hexadecenoyl-ACP in the cytosol. acyl-[acyl-carrier-protein] synthetase  (n-C16:1) (EC 6.2.1.20), encoded by XP_001699275.1 or XP_001693782.1.
- ATP + ddca + ACP -> PPi + AMP + H+ + Dodecanoyl-ACP in the cytosol. laurate-[acyl-carrier-protein] ligase (EC 6.2.1.20), encoded by XP_001699275.1 or XP_001693782.1.
- Glycerol-3-phosphate + Dodecanoyl-ACP -> ACP + 1-dodecanoyl-sn-glycerol 3-phosphate in the cytosol. glycerol-3-phosphate acyltransferase (C12:0) (EC 2.3.1.15), encoded by XP_001699275.1 or XP_001693782.1.
- ATP + ACP + tetradecenoate -> PPi + AMP + 2 H+ + Tetradecenoyl-ACP in the cytosol. acyl-[acyl-carrier-protein] synthetase  (n-C14:1) (EC 6.2.1.20), encoded by XP_001699275.1 or XP_001693782.1.
- 2 H+ + Glycerol-3-phosphate + Tetradecenoyl-ACP -> ACP + 1-tetradec-7-enoyl-sn-glycerol 3-phosphate in the cytosol. glycerol-3-phosphate acyltransferase (C14:1) (EC 2.3.1.15), encoded by XP_001699275.1 or XP_001693782.1.
- H2O + gly-asp-L <-> Glycine + L-Aspartate in the cytosol. aminopeptidase (EC 3.4.13.18), encoded by XP_001695426.1 or XP_001698229.1 or XP_001697738.1 or XP_001700275.2 or XP_042916900.1 or XP_042925146.1 or XP_042915018.1 or XP_042925145.1.
- H2O + Gly-Phe <-> Glycine + L-Phenylalanine in the cytosol. Gly-Phe aminopeptidase (EC 3.4.11.2), encoded by XP_001695426.1 or XP_001698229.1 or XP_001697738.1 or XP_001700275.2 or XP_042916900.1 or XP_042925146.1 or XP_042915018.1 or XP_042925145.1.
- H2O + L-alanylglycine <-> Glycine + L-Alanine in the cytosol. aminopeptidase (EC 3.4.13.18), encoded by XP_001695426.1 or XP_001698229.1 or XP_001697738.1 or XP_001700275.2 or XP_042916900.1 or XP_042925146.1 or XP_042915018.1 or XP_042925145.1.
- H2O + Gly-Tyr <-> Glycine + L-Tyrosine in the cytosol. Gly-Try aminopeptidase (EC 3.4.11.2), encoded by XP_001695426.1 or XP_001698229.1 or XP_001697738.1 or XP_001700275.2 or XP_042916900.1 or XP_042925146.1 or XP_042915018.1 or XP_042925145.1.
- H2O + Gly-Gln <-> Glycine + L-Glutamine in the cytosol. aminopeptidase (EC 3.4.13.18), encoded by XP_001695426.1 or XP_001698229.1 or XP_001697738.1 or XP_001700275.2 or XP_042916900.1 or XP_042925146.1 or XP_042915018.1 or XP_042925145.1.
- H2O + Gly-Cys <-> Glycine + L-Cysteine in the cytosol. Gly-Cys aminopeptidase (EC 3.4.11.2), encoded by XP_001695426.1 or XP_001698229.1 or XP_001697738.1 or XP_001700275.2 or XP_042916900.1 or XP_042925146.1 or XP_042915018.1 or XP_042925145.1.
- H2O + gly-glu-L <-> L-Glutamate + Glycine in the cytosol. methionyl aminopeptidase, encoded by XP_001695426.1 or XP_001698229.1 or XP_001697738.1 or XP_001700275.2 or XP_042916900.1 or XP_042925146.1 or XP_042915018.1 or XP_042925145.1.
- ATP + L-Glutamate + 10-Formyltetrahydrofolate -> ADP + Phosphate + H+ + 10-Formyl-THF-L-glutamate in the cytosol. 10-Formyltetrahydrofolate:L-glutamate ligase (ADP-forming) (EC 6.3.2.12, 6.3.2.17), encoded by (XP_042924899.1 or XP_042924897.1 or XP_042926103.1) and (XP_042924899.1 or XP_042924897.1 or XP_042926103.1).
- H2O + ala-L-glu-L <-> L-Glutamate + L-Alanine in the cytosol. methionyl aminopeptidase, encoded by XP_001695426.1 or XP_001698229.1 or XP_001697738.1 or XP_001700275.2 or XP_042916900.1 or XP_042925146.1 or XP_042915018.1 or XP_042925145.1.
- L-Glutamate + H+ + L-3-Cyanoalanine -> H2O + CO2 + gamma-Glutamyl-3-aminopropiononitrile in the cytosol. gamma-glutamyltranspeptidase family protein (EC 2.3.2.2), encoded by XP_042914328.1.
- 0.388589 L-Glutamate + 0.904338 Glycine + 0.759012 L-Alanine + 0.506271 L-Lysine + 0.356206 L-Aspartate + 0.437557 L-Arginine + 0.388589 L-Glutamine + 0.318295 L-Serine + 0.226677 L-Methionine + 0.0837204 L-Tryptophan + 0.274066 L-Phenylalanine + 0.21404 L-Tyrosine + 0.135058 L-Cysteine + 0.665814 L-Leucine + 0.140587 L-Histidine + 0.326983 L-Proline + 0.356206 L-Asparagine + 0.624744 L-Valine + 0.374372 L-Threonine + 0.428869 L-Isoleucine <-> Protein + 7.91 H2O in the cytosol. Protein synthesis (B. subtilis), encoded by XP_001702580.1 or XP_001697125.1 or XP_042917553.1 or XP_001701596.1 or (XP_042927807.1 and (XP_001697493.1 or XP_042924212.1) and (XP_001696116.2 or XP_042918077.1 or XP_042928786.1 or XP_042922675.1 or XP_042927001.1) and (XP_042925984.1 or XP_042929000.1) and XP_001692579.2 and (XP_001691433.1 or XP_042928924.1) and XP_001690256.1 and XP_001689789.1 and (XP_042923680.1 or XP_042919878.1) and XP_001700563.1 and XP_001694949.2 and XP_001701250.1 and XP_042922157.1 and XP_001693282.1 and XP_001690552.1 and (XP_001696561.1 or XP_001697603.1) and (XP_042928862.1 or XP_001689965.2 or XP_001700690.1 or XP_042928863.1) and (XP_042923118.1 or XP_042918764.1) and XP_001699082.1 and (XP_042925486.1 or XP_001703247.1) and XP_042916986.1 and XP_001689581.1 and (XP_001697043.1 or XP_042924878.1) and (XP_042915450.1 or XP_042916317.1 or XP_042915452.1) and XP_042916691.1 and XP_001693062.1 and (XP_042918467.1 or XP_001697380.1) and (XP_042924172.1 or XP_042917481.1) and (XP_042915492.1 or XP_001698609.1) and (XP_042921988.1 or XP_042921987.1 or XP_042927789.1) and (XP_042918836.1 or XP_042921187.1) and XP_001700557.1 and (XP_001701761.1 or XP_001698118.2) and XP_001696829.1 and XP_042920072.1 and XP_042926348.1 and XP_042917806.1 and XP_001697858.1 and XP_001699718.1 and XP_001700965.2 and (XP_042927752.1 or XP_042927751.1) and (XP_042926852.1 or XP_001694933.1) and XP_001696172.1 and (XP_042926905.1 or XP_042926903.1 or XP_001692030.1) and XP_001691294.1 and XP_001698149.1).
- H2O + ala-L-Thr-L <-> L-Alanine + L-Threonine in the cytosol. methionyl aminopeptidase, encoded by XP_001695426.1 or XP_001698229.1 or XP_001697738.1 or XP_001700275.2 or XP_042916900.1 or XP_042925146.1 or XP_042915018.1 or XP_042925145.1.
- H2O + Ala-Gln <-> L-Alanine + L-Glutamine in the cytosol. aminopeptidase (EC 3.4.13.18), encoded by XP_001695426.1 or XP_001698229.1 or XP_001697738.1 or XP_001700275.2 or XP_042916900.1 or XP_042925146.1 or XP_042915018.1 or XP_042925145.1.
- H2O + ala-L-asp-L <-> L-Alanine + L-Aspartate in the cytosol. aminopeptidase (EC 3.4.13.18), encoded by XP_001695426.1 or XP_001698229.1 or XP_001697738.1 or XP_001700275.2 or XP_042916900.1 or XP_042925146.1 or XP_042915018.1 or XP_042925145.1.
- H2O + Ala-His <-> L-Alanine + L-Histidine in the cytosol. aminopeptidase (EC 3.4.13.18), encoded by XP_001695426.1 or XP_001698229.1 or XP_001697738.1 or XP_001700275.2 or XP_042916900.1 or XP_042925146.1 or XP_042915018.1 or XP_042925145.1.
- H2O + H+ + met-L-ala-L <-> L-Alanine + L-Methionine in the cytosol. methionyl aminopeptidase, encoded by XP_001695426.1 or XP_001698229.1 or XP_001697738.1 or XP_001700275.2 or XP_042916900.1 or XP_042925146.1 or XP_042915018.1 or XP_042925145.1.
- ATP + L-Alanine + UDP-MurNAc -> UDP-N-acetylmuramoyl-L-alanine + H2O + ADP + Phosphate in the cytosol. UDP-N-acetylmuramate-alanine ligase, no gene assigned.
- H2O + L-Methionine + trdox <-> trdrd + L-Methionine (R)-S-oxide in the cytosol. L-methionine:thioredoxin-disulfide S-oxidoreductase [L-methionine (R)-S-oxide-forming] (EC 1.8.4.14), encoded by XP_042923055.1 or XP_001692446.2.
- H2S2O3 + O-Acetyl-L-serine + trdrd -> Acetate + H+ + Sulfite + L-Cysteine + trdox in the cytosol. O3-acetyl-L-serine:thiosulfate 2-amino-2-carboxyethyltransferase (reducing, L-cysteine-forming) (EC 2.5.1.47, 2.5.1.49), encoded by XP_001691935.1 or XP_042926037.1 or XP_001696139.2.
- 3 H2O + H2S + 3 Oxidizedferredoxin <-> 6 H+ + Sulfite + 3 Reducedferredoxin in the cytosol. sulphite reductase (EC 1.8.7.1), encoded by XP_042915323.1.
- CO2 + Acetyl-CoA + H+ + Reducedferredoxin <-> CoA + Pyruvate + Oxidizedferredoxin in the cytosol. pyruvate ferredoxin oxidoreductase (EC 1.2.7.1), encoded by XP_042927231.1 or XP_042927230.1.
- Pyruvate + UTP -> UDP + Phosphoenolpyruvate + H+ in the cytosol. UTP:pyruvate 2-O-phosphotransferase (EC 2.7.1.40), encoded by XP_042923966.1 or XP_042927685.1 or XP_042927686.1 or XP_001694900.2 or XP_001693008.1 or XP_042924795.1 or XP_042925525.1 or XP_042927684.1.
- Pyruvate + CTP -> Phosphoenolpyruvate + H+ + CDP in the cytosol. CTP:pyruvate 2-O-phosphotransferase (EC 2.7.1.40), encoded by XP_042923966.1 or XP_042927685.1 or XP_042927686.1 or XP_001694900.2 or XP_001693008.1 or XP_042924795.1 or XP_042925525.1 or XP_042927684.1.
- Pyruvate + 2-Hydroxyethyl-ThPP -> TPP + ALCTT in the cytosol. 2-Acetolactate pyruvate-lyase (carboxylating) (EC 2.2.1.6), no gene assigned.
- 2-Oxobutyrate + 2-Hydroxyethyl-ThPP <-> TPP + 2-Aceto-2-hydroxybutanoate in the cytosol. (S)-2-Aceto-2-hydroxybutanoate pyruvate-lyase (carboxylating) (EC 2.2.1.6), encoded by XP_042928961.1 and XP_042920710.1.
- NADP + H+ + Reducedferredoxin <-> NADPH + Oxidizedferredoxin in the cytosol. Ferredoxin:NADP+ oxidoreductase (EC 1.18.1.2), encoded by XP_042917176.1.
- Succinate + H+ + Cystathionine <-> L-Cysteine + O-Succinyl-L-homoserine in the cytosol. O-Succinyl-L-homoserine succinate-lyase (adding cysteine) (EC 2.5.1.48), encoded by XP_001695742.1.
- ATP + L-Tyrosine + L-Cysteine + 1-deoxy-D-xylulose5-phosphate -> 4-Hydroxy-benzylalcohol + H2O + CO2 + PPi + AMP + L-Alanine + 2 H+ + 4-Methyl-5--2-phosphoethyl-thiazole in the cytosol. thiazole phosphate synthesis, no gene assigned.
- NAD + 4-Hydroxy-benzylalcohol -> NADH + H+ + p-Hydroxybenzaldehyde in the cytosol. 4-hydroxy-benzyl-alcohol dehydrogenase, no gene assigned.
- H2O + trdox + Peptide-L-methionine <-> trdrd + Peptide-L-methionine (R)-S-oxide in the cytosol. peptide-methionine:thioredoxin-disulfide S-oxidoreductase (EC 1.8.4.12), encoded by XP_001693285.2 or XP_001689695.2 or XP_001699051.2 or XP_001699002.1.
- APS + trdrd -> AMP + H+ + Sulfite + trdox in the cytosol. AMP,sulfite:thioredoxin-disulfide oxidoreductase(adenosine-5'-phosphosulfate-forming) (EC 1.8.4.10), encoded by XP_001697084.1.
- H2O2 + trdrd -> 2 H2O + trdox in the cytosol. hydrogen peroxide reductase (thioredoxin) (EC 1.11.1.-), encoded by XP_001702592.1.
- H2O + Gly-Met <-> Glycine + L-Methionine in the cytosol. aminopeptidase (EC 3.4.13.18), encoded by XP_001695426.1 or XP_001698229.1 or XP_001697738.1 or XP_001700275.2 or XP_042916900.1 or XP_042925146.1 or XP_042915018.1 or XP_042925145.1.
- H2O + Gly-Leu <-> Glycine + L-Leucine in the cytosol. Gly-Leu aminopeptidase (EC 3.4.11.2), encoded by XP_001695426.1 or XP_001698229.1 or XP_001697738.1 or XP_001700275.2 or XP_042916900.1 or XP_042925146.1 or XP_042915018.1 or XP_042925145.1.
- H2O + gly-asn-L <-> Glycine + L-Asparagine in the cytosol. methionyl aminopeptidase, encoded by XP_001695426.1 or XP_001698229.1 or XP_001697738.1 or XP_001700275.2 or XP_042916900.1 or XP_042925146.1 or XP_042915018.1 or XP_042925145.1.
- Succinylbenzoyl-CoA -> CoA + 1-4-Dihydroxy-2-naphthoate in the cytosol. O-Succinylbenzoyl-CoA 1,4-dihydroxy-2-naphthoate-lyase (EC 4.1.3.36), encoded by XP_001699664.2.
- H+ + Myristoyl-ACP + 1-tetradecanoyl-sn-glycerol 3-phosphate -> ACP + 1,2-ditetradecanoyl-sn-glycerol 3-phosphate in the cytosol. 1-tetradecanoyl-sn-glycerol 3-phosphate O-acyltransferase (n-C14:0) (EC 2.3.1.51), encoded by XP_042921325.1.
- CTP + 1,2-ditetradecanoyl-sn-glycerol 3-phosphate -> PPi + H+ + CDP-1,2-ditetradecanoylglycerol in the cytosol. CDP-diacylglycerol synthetase (n-C14:0) (EC 2.7.7.41), encoded by XP_001691107.2 or XP_042926239.1.
- Glycerol-3-phosphate + CDP-1,2-ditetradecanoylglycerol <-> CMP + Phosphatidylglycerophosphate ditetradecanoyl in the cytosol. Phosphatidylglycerol synthase (n-C14:0) (EC 2.7.8.5), encoded by XP_042926495.1 or XP_042925857.1 or XP_001701223.1.
- CTP + 1,2-diisohexadecanoyl-sn-glycerol 3-phosphate -> PPi + H+ + CDP-1,2-diisohexadecanoylglycerol in the cytosol. isohexadecanoyl-phosphatidate cytidylyltransferase (EC 2.7.7.41), encoded by XP_001691107.2 or XP_042926239.1.
- Glycerol-3-phosphate + CDP-1,2-diisohexadecanoylglycerol <-> CMP + Diisohexadecanoylphosphatidylglycerophosphate in the cytosol. isohexadecanoyl-CDPdiacylglycerol:sn-glycerol-3-phosphate 3-phosphatidyltransferase (EC 2.7.8.5), encoded by XP_042926495.1 or XP_042925857.1 or XP_001701223.1.
- H2O + LACT <-> D-Glucose + Galactose in the cytosol. Lactose galactohydrolase (EC 3.2.1.108, 3.2.1.23), encoded by XP_042922236.1.
- Maltose + Maltohexaose <-> D-Glucose + Maltoheptaose in the cytosol. Amylomaltase (maltohexaose) (EC 2.4.1.25), encoded by XP_042927219.1 or XP_001702911.1.
- NAD + CoA + 3-Oxo-2-methylpropanoate <-> NADH + CO2 + Propionyl-CoA in the cytosol. 2-Methyl-3-oxopropanoate:NAD+ oxidoreductase (CoA-propanoylating) (EC 1.2.1.27), encoded by XP_001695943.1.
- S-Adenosyl-L-methionine + Tetrahydropteroyltri-L-glutamate -> S-Adenosyl-homocysteine + H+ + 5-Methyltetrahydropteroyltri-L-glutamate in the cytosol. Methyltransferase (EC 2.1.1.-), encoded by XP_001702934.1.
- CTP + 1,2-ditetradec-7-enoyl-sn-glycerol 3-phosphate -> PPi + H+ + CDP-1,2-ditetradec-7-enoylglycerol in the cytosol. CDP-diacylglycerol synthetase (n-C14:1) (EC 2.7.7.41), encoded by XP_001691107.2 or XP_042926239.1.
- Glycerol-3-phosphate + CDP-1,2-ditetradec-7-enoylglycerol <-> CMP + Phosphatidylglycerophosphate ditetradec-7-enoyl in the cytosol. Phosphatidylglycerol synthase (n-C14:1) (EC 2.7.8.5), encoded by XP_042926495.1 or XP_042925857.1 or XP_001701223.1.
- NADH + H+ + 6-methyl-trans-oct-2-enoyl-ACP -> NAD + 6-methyl-octanoyl-ACP in the cytosol. 6-methyl-trans-oct-2-enoyl-ACP:NAD+ oxidoreductase (A-specific) (EC 1.3.1.0), encoded by XP_042924194.1.
- 5-methyl-3-hydroxy-hexanoyl-ACP <-> H2O + 5-methyl-trans-hex-2-enoyl-ACP in the cytosol. 5-methyl-3-hydroxy-hexanoyl-ACP hydro-lyase (EC 4.2.1.0), encoded by XP_001693164.2.
- NADH + H+ + 5-methyl-trans-hex-2-enoyl-ACP -> NAD + 5-methyl-hexanoyl-ACP in the cytosol. 5-methyl-trans-hex-2-enoyl-ACP:NAD+ oxidoreductase (A-specific) (EC 1.3.1.0), encoded by XP_042924194.1.
- H2O + Glycerophosphoglycerol -> H+ + Glycerol-3-phosphate + Glycerol in the cytosol. Glycerophosphodiester phosphodiesterase (Glycerophosphoglycerol) (EC 3.1.4.46), encoded by XP_001699905.1.
- Glycerol-3-phosphate + CDP-1,2-diisopentadecanoylglycerol <-> CMP + Diisopentadecanoylphosphatidylglycerophosphate in the cytosol. isopentadecanoyl-CDPdiacylglycerol:sn-glycerol-3-phosphate 3-phosphatidyltransferase (EC 2.7.8.5), encoded by XP_042926495.1 or XP_042925857.1 or XP_001701223.1.
- Glycerol-3-phosphate + CDP-1,2-dianteisopentadecanoylglycerol <-> CMP + Dianteisopentadecanoylphosphatidylglycerophosphate in the cytosol. anteisopentadecanoyl-CDPdiacylglycerol:sn-glycerol-3-phosphate 3-phosphatidyltransferase (EC 2.7.8.5), encoded by XP_042926495.1 or XP_042925857.1 or XP_001701223.1.
- Glycerol-3-phosphate + CDP-1,2-dihexadecanoylglycerol <-> CMP + Phosphatidylglycerophosphate dihexadecanoyl in the cytosol. Phosphatidylglycerol synthase (n-C16:0) (EC 2.7.8.5), encoded by XP_042926495.1 or XP_042925857.1 or XP_001701223.1.
- Glycerol-3-phosphate + CDP-1,2-dioctadec-11-enoylglycerol <-> CMP + Phosphatidylglycerophosphate dioctadec-11-enoyl in the cytosol. Phosphatidylglycerol synthase (n-C18:1) (EC 2.7.8.5), encoded by XP_042926495.1 or XP_042925857.1 or XP_001701223.1.
- H2O + Glycerophosphoserine <-> L-Serine + H+ + Glycerol-3-phosphate in the cytosol. Glycerophosphodiester phosphodiesterase (Glycerophosphoserine) (EC 3.1.4.46), encoded by XP_001699905.1.
- L-Serine + Homocysteine <-> H2O + Cystathionine in the cytosol. L-Serine hydro-lyase (adding homocysteine) (EC 4.2.1.22), encoded by XP_001701454.1.
- Glycerol-3-phosphate + CDP-1,2-dianteisoheptadecanoylglycerol <-> CMP + Dianteisoheptadecanoylphosphatidylglycerophosphate in the cytosol. anteisoheptadecanoyl-CDPdiacylglycerol:sn-glycerol-3-phosphate 3-phosphatidyltransferase (EC 2.7.8.5), encoded by XP_042926495.1 or XP_042925857.1 or XP_001701223.1.
- Glycerol-3-phosphate + CDP-1,2-diisoheptadecanoylglycerol <-> CMP + Diisoheptadecanoylphosphatidylglycerophosphate in the cytosol. isoheptadecanoyl-CDPdiacylglycerol:sn-glycerol-3-phosphate 3-phosphatidyltransferase (EC 2.7.8.5), encoded by XP_042926495.1 or XP_042925857.1 or XP_001701223.1.
- 2 H+ + Glycerol-3-phosphate + Palmitoyl-ACP -> ACP + 1-hexadecanoyl-sn-glycerol 3-phosphate in the cytosol. glycerol-3-phosphate acyltransferase (C16:0) (EC 2.3.1.15), encoded by XP_001699275.1 or XP_001693782.1.
- Glycerol-3-phosphate + CDP-1,2-diisotetradecanoylglycerol <-> CMP + Diisotetradecanoylphosphatidylglycerophosphate in the cytosol. isotetradecanoyl-CDPdiacylglycerol:sn-glycerol-3-phosphate 3-phosphatidyltransferase (EC 2.7.8.5), encoded by XP_042926495.1 or XP_042925857.1 or XP_001701223.1.
- Glycerol-3-phosphate + CDP-1,2-didodecanoylglycerol <-> CMP + Phosphatidylglycerophosphate didodecanoyl in the cytosol. Phosphatidylglycerol synthase (n-C12:0) (EC 2.7.8.5), encoded by XP_042926495.1 or XP_042925857.1 or XP_001701223.1.
- Glycerol-3-phosphate + CDP-1,2-dihexadec-9-enoylglycerol <-> CMP + Phosphatidylglycerophosphate dihexadec-9-enoyl in the cytosol. Phosphatidylglycerol synthase (n-C16:1) (EC 2.7.8.5), encoded by XP_042926495.1 or XP_042925857.1 or XP_001701223.1.
- NADH + H+ + Menaquinone 8 -> NAD + Menaquinol 8 in the cytosol. NADH dehydrogenase (menaquinone-8 & 0 protons) (EC 1.6.5.3), encoded by XP_042924566.1 or XP_042914215.1 or XP_042914218.1 or XP_042916334.1 or XP_042914217.1 or XP_042914216.1.
- 2 H+ + phosphatidylserine ditetradecanoyl -> CO2 + phosphatidylethanolamine ditetradecanoyl in the cytosol. Phosphatidylserine decarboxylase (n-C14:0) (EC 4.1.1.65), encoded by XP_042927667.1.
- 7-methyl-3-hydroxy-octanoyl-ACP <-> H2O + 7-methyl-trans-oct-2-enoyl-ACP in the cytosol. 7-methyl-3-hydroxy-octanoyl-ACP hydro-lyase (EC 4.2.1.0), encoded by XP_001693164.2.
- NADH + H+ + 7-methyl-trans-oct-2-enoyl-ACP -> NAD + 7-methyl-octanoyl-ACP in the cytosol. 7-methyl-trans-oct-2-enoyl-ACP:NAD+ oxidoreductase (A-specific) (EC 1.3.1.0), encoded by XP_042924194.1.
- NADH + H+ + 12-methyl-trans-tetra-dec-2-enoyl-ACP -> NAD + 12-methyl-tetra-decanoyl-ACP in the cytosol. 12-methyl-trans-tetra-dec-2-enoyl-ACP:NAD+ oxidoreductase (A-specific) (EC 1.3.1.0), encoded by XP_042924194.1.
- S-Dihydroorotate + Menaquinone 8 -> Orotate + Menaquinol 8 in the cytosol. dihydroorotic acid (menaquinone-8) (EC 1.3.3.1), encoded by XP_001699420.2.
- H2O + ATP + Selenomethionine -> Phosphate + PPi + H+ + Se-Adenosylselenomethionine in the cytosol. ATP:L-selenomethione S-adenosyltransferase (EC 2.5.1.6), encoded by XP_042923292.1.
- NAD + TTP -> NADP + H+ + dTDP in the cytosol. NAD kinase (dTTP) (EC 2.7.1.23), encoded by XP_042920051.1 or XP_001703150.2 or XP_001700866.1.
- H2O + gly-pro-L -> Glycine + L-Proline in the cytosol. methionyl aminopeptidase, encoded by XP_001695426.1 or XP_001698229.1 or XP_001697738.1 or XP_001700275.2 or XP_042916900.1 or XP_042925146.1 or XP_042915018.1 or XP_042925145.1.
- ATP + CoA + fa4 -> PPi + AMP + fa4coa in the cytosol. FACOAL150(anteiso) (EC 6.2.1.3), encoded by XP_042917265.1 or XP_042918187.1 or XP_042924280.1 or XP_042928548.1 or XP_042917264.1 or XP_042917642.1 or XP_001702947.1.